AGORA2 Staphylococcus epidermidis NIH051668: Starch and sucrose metabolism
Organism: Staphylococcus epidermidis NIH051668
11 reactions and 4 genes.

1. Maltodextrin glucosidase (dextrin), EC 3.2.1.20
   Dextrin + 5 H2O -> 6 D-glucose  (cytosol)
   Genes: EQW00_RS06725
   MetaNetX MNXR94314

2. Sucrose:sucrose 1F-beta-D-fructosyltransferase
   2 Sucrose <-> 1F-beta-D-Fructosylsucrose + D-glucose  (cytosol)
   Genes: HMPREF1386_RS01950 or EQW00_RS04735

3. beta-fructofuranosidase, EC 3.2.1.26
   H2O + Sucrose 6-phosphate -> D-Fructose + D-Glucose 6-phosphate  (cytosol)
   MetaNetX MNXR82862

4. Isomaltose 6-alpha-D-glucanohydrolase, EC 3.2.1.10
   H2O + Isomaltose, Brachiose -> 2 D-glucose  (cytosol)
   Genes: EQW00_RS06725
   MetaNetX MNXR93734

5. maltose-6-phosphate hydrolase, EC 3.2.1.122
   H2O + Maltose 6-phosphate -> D-Glucose 6-phosphate + D-glucose  (cytosol)
   MetaNetX MNXR93691

6. Maltodextrin glucosidase (maltoheptaose), EC 3.2.1.1
   H2O + maltoheptaose -> D-glucose + Maltohexaose  (cytosol)
   Genes: EQW00_RS06725
   MetaNetX MNXR94230

7. Maltodextrin glucosidase (maltohexaose), EC 3.2.1.1
   H2O + Maltohexaose -> D-glucose + maltopentaose  (cytosol)
   Genes: EQW00_RS06725
   MetaNetX MNXR94229

8. Maltodextrin glucosidase (maltopentaose), EC 3.2.1.1
   H2O + maltopentaose -> D-glucose + Maltotetraose  (cytosol)
   Genes: EQW00_RS06725
   MetaNetX MNXR93798

9. Maltodextrin glucosidase (maltotetraose), EC 3.2.1.1
   H2O + Maltotetraose -> D-glucose + maltotriose  (cytosol)
   Genes: EQW00_RS06725
   MetaNetX MNXR94228

10. Maltodextrin Glucosidase (Maltotriose), EC 3.2.1.20
   H2O + maltotriose -> D-glucose + Maltose  (cytosol)
   Genes: EQW00_RS06725
   MetaNetX MNXR101619

11. Alpha-Glucosidase, EC 3.2.1.20
   H2O + Maltose -> 2 D-glucose  (cytosol)
   Genes: EQW00_RS06725 or HMPREF1386_RS08175
   KEGG R00028; MetaNetX MNXR101350

Genes: EQW00_RS06725, HMPREF1386_RS08175, HMPREF1386_RS01950, EQW00_RS04735